Pyrimidine catabolism in Helicobacter pylori Hp P 15b
Subsystem of AGORA2 Helicobacter pylori Hp P 15b, a genome-scale metabolic model of Helicobacter pylori Hp P 15b, version 2.01. It holds 7 reactions and 6 genes.
Reactions are grouped by the subsystem they have in other AGORA2 strains.

1. ATP:2-deoxy-5-hydroxymethylcytidine-5-diphosphate phosphotransferase
   2-Deoxy-5-hydroxymethylcytidine-5-diphosphate + ATP <=> 2-Deoxy-5-hydroxymethylcytidine-5-triphosphate + ADP  (cytoplasm)
   Genes: WP_000813757.1

2. Cytidine Deaminase, EC 3.5.4.5
   Cytidine + Water + proton => Ammonium + Uridine  (cytoplasm)
   Genes: AYS16_RS05570

3. Deoxycytidine Deaminase, EC 3.5.4.5
   Deoxycytidine + Water + proton => Deoxyuridine + Ammonium  (cytoplasm)
   Genes: AYS16_RS05570

4. DUTP Diphosphatase, EC 3.6.1.-, 3.6.1.23, 3.6.1.9
   dUTP + Water => dUMP + proton + Diphosphate  (cytoplasm)
   Genes: AYS16_RS06995 or WP_000694178.1

5. 5-Nucleotidase (dUMP), EC 3.1.3.5, 3.1.3.89
   dUMP + Water => Deoxyuridine + hydrogenphosphate  (cytoplasm)
   Genes: AYS16_RS07300

6. 5, 6-Dihydrouracil:NAD+ Oxidoreductase, EC 1.3.1.1
   5,6-dihydrouracil + Nicotinamide adenine dinucleotide => proton + Nicotinamide adenine dinucleotide - reduced + uracil  (cytoplasm)
   Genes: WP_001900550.1

7. 5, 6-Dihydrothymine:NAD+ Oxidoreductase, EC 1.3.1.1
   proton + Nicotinamide adenine dinucleotide - reduced + Thymine => 5,6-dihydrothymine + Nicotinamide adenine dinucleotide  (cytoplasm)
   Genes: WP_001900550.1